One subsystem of Limosilactobacillus_mucosae_MAG_01_testmultiplegenomes (TheMEMOLab/SalmonMicrobialGenomeAtlas_SMGA), a genome-scale metabolic model of Limosilactobacillus mucosae: 4 reactions and 5 genes.

1. D-alanine--D-alanine ligase (EC 6.3.2.4)
   2 D-alanine + ATP → ADP + D-Alanyl-D-alanine + proton + hydrogenphosphate  (cytosol)
   Genes: Limosilactobacillus_mucosae_MAG_01__testmultiplegenomes.RAST.CDS.245

2. asparagine synthetase, EC 6.3.1.1, 6.3.5.4
   L-aspartate + ATP + Ammonium → AMP + L-asparagine + proton + Diphosphate  (cytosol)
   Genes: Limosilactobacillus_mucosae_MAG_01__testmultiplegenomes.RAST.CDS.318

3. L-aspartase, EC 4.3.1.1
   L-aspartate → Fumarate + Ammonium  (cytosol)
   Genes: Limosilactobacillus_mucosae_MAG_01__testmultiplegenomes.RAST.CDS.10

4. Aspartate Transaminase, EC 2.6.1.1
   2-Oxoglutarate + L-aspartate ⇌ L-glutamate + Oxaloacetate  (cytosol)
   Genes: Limosilactobacillus_mucosae_MAG_01__testmultiplegenomes.RAST.CDS.381 or Limosilactobacillus_mucosae_MAG_01__testmultiplegenomes.RAST.CDS.186

Subsystem: Alanine and aspartate metabolism